One subsystem of AGORA2 Streptococcus pneumoniae INV104, a genome-scale metabolic model of Streptococcus pneumoniae INV104, version 2.01: 52 reactions and 21 genes.

- N-Acetyl-beta-D-mannosaminyl-1,4-N-acetyl-D- glucosaminyldiphosphoundecaprenol + 45 CDPglycerol <=> 45 CMP + 45 H+ + Prenol-45n teichoic acid in the cytosol. CDP-glycerol polyglycerophosphate glycerophosphotransferase, no gene assigned.
- 45 D-alanine + 45 ATP + Prenol-45n teichoic acid => 45 AMP + 45 H2O + 45 Diphosphate + Prenol-45n teichoic acid-alanine substituted in the cytosol. D-alanine-polyphosphoribitol ligase, encoded by INV104_RS11010 and INV104_RS11000 and INV104_RS11005 and INV104_RS10995.
- Peptidoglycan polymer (n-1 subunits) + Prenol-45n teichoic acid-alanine substituted <=> glycerol teichoic acid (n=45), linked, D-ala substituted + Undecaprenyl phosphate in the cytosol. Teichoic acid D-alanine substituted export, no gene assigned.
- UDP-N-acetyl-alpha-D-glucosamine(2-) + Undecaprenyl phosphate => UMP + Undecaprenyl diphospho N-acetyl-glucosamine in the cytosol. UDP-N-acetylglucosamine:undecaprenylphosphate N-acetylglucosamine -1-phosphate transferase (EC 2.7.8.33), no gene assigned.
- H2O + 30 UDP-N-acetyl-D-galactosamine(2-) + 30 UDPglucose <=> minor teichoic acid (acetylgalactosamine glucose phosphate, n=30) + 30 UDP + 30 UMP in the cytosol. Minor teichoic acid synthesis (n=30), no gene assigned.
- UDP-N-acetylmuramoyl-L-alanyl-gamma-D-glutamyl-L-lysyl-D-alanyl-D-alanine + Undecaprenyl phosphate => Undecaprenyl-diphospho-N-acetylmuramoyl-L-alanyl-gamma-D-glutamyl-L-lysyl-D-alanyl-D-alanine + UMP in the cytosol. phospho-N-acetylmuramoyl-pentapeptide-transferase (gamma-glutamate) (EC 2.7.8.13), encoded by INV104_RS01635.
- Undecaprenyl-diphospho-N-acetylmuramoyl-L-alanyl-gamma-D-glutamyl-L-lysyl-D-alanyl-D-alanine + UDP-N-acetyl-alpha-D-glucosamine(2-) => H+ + Undecaprenyl-diphospho-N-acetylmuramoyl-(N-acetylglucosamine)-L-alanyl-gamma-D-glutamyl-L-lysyl-D-alanyl-D-alanine + UDP in the cytosol. UDP-N-acetylglucosamine-N-acetylmuramyl-(pentapeptide)pyrophosphoryl-undecaprenol N-acetylglucosamine transferase (EC 2.4.1.227), encoded by INV104_RS03375.
- ATP + Ammonium + Undecaprenyl-diphospho-N-acetylmuramoyl-(N-acetylglucosamine)-L-alanyl-gamma-D-glutamyl-L-lysyl-D-alanyl-D-alanine => ADP + H+ + phosphate + Undecaprenyl-diphospho-N-acetylmuramoyl-(N-acetylglucosamine)-L-alanyl-D-isoglutaminyl-L-lysyl-D-alanyl-D-alanine in the cytosol. glutamine synthetase (uaaGgla) (EC 6.3.1.2), encoded by INV104_RS02480.
- Undecaprenyl phosphate + UDP-N-acetylmuramoyl-L-alanyl-D-glutamyl-meso-2,6-diaminopimeloyl-D-alanyl-D-alanine => Undecaprenyl-diphospho-N-acetylmuramoyl-L-alanyl-D-glutamyl-meso-2,6-diaminopimeloyl-D-alanyl-D-alanine + UMP in the cytosol. phospho-N-acetylmuramoyl-pentapeptide-transferase (meso-2,6-diaminopimelate) (EC 2.7.8.13), encoded by INV104_RS01635.
- UDP-N-acetyl-alpha-D-glucosamine(2-) + Undecaprenyl-diphospho-N-acetylmuramoyl-L-alanyl-D-glutamyl-meso-2,6-diaminopimeloyl-D-alanyl-D-alanine => H+ + Undecaprenyl-diphospho-N-acetylmuramoyl-(N-acetylglucosamine)-L-ala-D-glu-meso-2,6-diaminopimeloyl-D-ala-D-ala + UDP in the cytosol. UDP-N-acetylglucosamine-N-acetylmuramyl-(pentapeptide)pyrophosphoryl-undecaprenol N-acetylglucosamine transferase (EC 2.4.1.227), encoded by INV104_RS03375.
- ATP + Ammonium + Undecaprenyl-diphospho-N-acetylmuramoyl-(N-acetylglucosamine)-L-ala-D-glu-meso-2,6-diaminopimeloyl-D-ala-D-ala => ADP + H+ + phosphate + Undecaprenyl-diphospho-N-acetylmuramoyl-(N-acetylglucosamine)-L-alanyl-D-glutaminyl-meso-2,6-diaminopimeloyl-D-alanyl-D-alanine in the cytosol. glutamine synthetase (uaagmda) (EC 6.3.1.2), encoded by INV104_RS02480.
- Peptidoglycan polymer (n-1 subunits) + H+ + Undecaprenyl-diphospho-N-acetylmuramoyl-(N-acetylglucosamine)-L-ala-D-glu-meso-2,6-diaminopimeloyl-D-ala-D-ala => Peptidoglycan polymer (n subunits) + CO2 + Undecaprenyl diphosphate in the cytosol. Peptidoglycan subunit synthesis, encoded by INV104_RS10105 or INV104_RS10615 or INV104_RS01850.
- H2O + Undecaprenyl diphosphate => H+ + phosphate + Undecaprenyl phosphate in the cytosol. undecaprenyl-diphosphatase (EC 3.6.1.27), encoded by INV104_RS02280.
- Peptidoglycan polymer (n-1 subunits) + Prenol-45n teichoic acid-glucose substituted <=> glycerol teichoic acid (n=45), linked, glucose substituted + Undecaprenyl phosphate in the cytosol. Teichoic acid glucose substituted export, no gene assigned.
- Peptidoglycan polymer (n-1 subunits) + Prenol-45n teichoic acid <=> glycerol teichoic acid (n=45), linked, unsubstituted + Undecaprenyl phosphate in the cytosol. Teichoic acid unsubstituted export, no gene assigned.
- Prenol-45n teichoic acid + 45 UDPglucose <=> 45 H+ + Prenol-45n teichoic acid-glucose substituted + 45 UDP in the cytosol. Polyglycerol-phosphate alpha-glucosyltransferase, no gene assigned.
- Acetyl-CoA + D-Glucosamine 1-phosphate => N-Acetyl-D-glucosamine 1-phosphate + CoA + H+ in the cytosol. glucosamine-1-phosphate N-acetyltransferase (EC 2.3.1.157), encoded by 869269.3.1088_5_4.peg.
- ATP + Ammonium + Undecaprenyl-diphospho-N-acetylmuramoyl-(N-acetylglucosamine)-L-alanyl-D-glutamyl-L-lysyl-D-alanyl-D-alanine => ADP + H+ + phosphate + Undecaprenyl-diphospho-N-acetylmuramoyl-(N-acetylglucosamine)-L-alanyl-D-glutaminyl-L-lysyl-D-alanyl-D-alanine in the cytosol. glutamine synthetase (uaaAgld) (EC 6.3.1.2), encoded by INV104_RS02480.
- Glycerol 3-phosphate + fa6coa,Iso-C16:0 CoA Isohexadecanoyl-CoA <=> 1-hexadecanoyl-sn-glycerol 3-phosphate + CoA in the cytosol. Hexadecanoyl(palmitoyl)-glycerol-3-phosphate O-acyltransferase, encoded by INV104_RS00225 and INV104_RS04120.
- 1,2-Diisoheptadecanoyl-sn-glycerol + UDPglucose <=> H+ + Monoglucosyl-1,2 diisoheptadecanoylglycerol + UDP in the cytosol. isoheptadecanoyl-UDP-glucosyltransferase (monoglucosyl), no gene assigned.
- Monoglucosyl-1,2 diisoheptadecanoylglycerol + UDPglucose <=> Diglucosyl-1,2 diisoheptadecanoylglycerol + H+ + UDP in the cytosol. isoheptadecanoyl-UDP-glucosyltransferase (diglucosyl), no gene assigned.
- 24 CDPglycerol + Diglucosyl-1,2 diisoheptadecanoylglycerol <=> 24 CMP + 24 H+ + Isoheptadecanoyllipoteichoic acid (n=24), linked, unsubstituted in the cytosol. isoheptadecanoyl-lipoteichoic acid synthesis (n=24), linked, unsubstituted (EC 2.7.8.12), no gene assigned.
- Isoheptadecanoyllipoteichoic acid (n=24), linked, unsubstituted + 24 UDPglucose <=> 24 H+ + Isoheptadecanoyllipoteichoic acid (n=24), linked, glucose substituted + 24 UDP in the cytosol. Isoheptadecanoyl-lipoteichoic acid synthesis n=24 linked glucose substituted, no gene assigned.
- 24 D-alanine + 24 ATP + Isoheptadecanoyllipoteichoic acid (n=24), linked, unsubstituted => 24 AMP + 24 H2O + Isoheptadecanoyllipoteichoic acid (n=24), linked, D-alanine substituted + 24 Diphosphate in the cytosol. Isoheptadecanoyl-lipoteichoic acid synthesis n=24 unlinked D-alanine substituted, encoded by INV104_RS10995.
- Isoheptadecanoyllipoteichoic acid (n=24), linked, unsubstituted + 24 UDP-N-acetyl-alpha-D-glucosamine(2-) <=> 24 H+ + Isoheptadecanoyllipoteichoic acid (n=24), linked, N-acetyl-D-glucosamine + 24 UDP in the cytosol. isoheptadecanoyl-lipoteichoic acid synthesis (n=24), linked, N-acetylglucosamine substituted (EC 2.7.8.-), no gene assigned.
- D-Glucosamine 1-phosphate <=> D-Glucosamine 6-phosphate in the cytosol. phosphoglucosamine mutase (EC 5.4.2.10), encoded by 869269.3.1672_3.peg.
- Glycerol 3-phosphate + Stearoyl-CoA (n-C18:0CoA) => 1-octadecanoyl-sn-glycerol 3-phosphate + CoA in the cytosol. Stearoyl-glycerol-3-phosphate O-acyltransferase, encoded by INV104_RS00225 and INV104_RS04120.
- 1,2-Diacyl-sn-glycerol (dioctadecanoyl, n-C18:0) + UDPglucose => H+ + Monoglucosyl-1,2 distearoylglycerol + UDP in the cytosol. Stearoyl-UDP-glucosyltransferase monoglucosyl, no gene assigned.
- Monoglucosyl-1,2 distearoylglycerol + UDPglucose => Diglucosyl-1,2 distearoylglycerol + H+ + UDP in the cytosol. Stearoyl-UDP-glucosyltransferase diglucosyl, no gene assigned.
- 24 CDPglycerol + Diglucosyl-1,2 distearoylglycerol <=> 24 CMP + 24 H+ + Stearoyllipoteichoic acid (n=24), linked, unsubstituted in the cytosol. stearoyl-lipoteichoic acid synthesis (n=24), linked, unsubstituted (EC 2.7.8.12), no gene assigned.
- Stearoyllipoteichoic acid (n=24), linked, unsubstituted + 24 UDPglucose <=> 24 H+ + Stearoyllipoteichoic acid (n=24), linked, glucose substituted + 24 UDP in the cytosol. Stearoyl-lipoteichoic acsd synthesis n=24 linked glucose substituted, no gene assigned.
- 24 D-alanine + 24 ATP + Stearoyllipoteichoic acid (n=24), linked, unsubstituted => 24 AMP + 24 H2O + 24 Diphosphate + Stearoyllipoteichoic acid (n=24), linked, D-alanine substituted in the cytosol. Stearoyl-lipoteichoic acid synthesis n=24 unlinked D-alanine substituted, encoded by INV104_RS10995.
- Stearoyllipoteichoic acid (n=24), linked, unsubstituted + 24 UDP-N-acetyl-alpha-D-glucosamine(2-) <=> 24 H+ + Stearoyllipoteichoic acid (n=24), linked, N-acetyl-D-glucosamine + 24 UDP in the cytosol. stearoyl-lipoteichoic acid synthesis (n=24), linked, N-acetylglucosamine substituted (EC 2.7.8.-), no gene assigned.
- Glycerol 3-phosphate + Tetradecanoyl-CoA (n-C14:0CoA) <=> 1-tetradecanoyl-sn-glycerol 3-phosphate + CoA in the cytosol. Tetradecanoyl-CoA(myristoyl)-glycerol-3-phosphate O-acyltransferase, encoded by INV104_RS04120 and INV104_RS00225.
- dTDP-4-dehydro-6-deoxy-alpha-D-glucose(2-) => dTDP-4-dehydro-6-deoxy-L-mannose(2-) in the cytosol. DTDP-4-Dehydrorhamnose 3, 5-Epimerase (EC 5.1.3.13), encoded by INV104_RS01815.
- 24 CDPglycerol + Diglucosyl-1,2 dianteisoheptadecanoylglycerol <=> Anteisoheptadecanoyllipoteichoic acid (n=24), linked, unsubstituted + 24 CMP + 24 H+ in the cytosol. anteisoheptadecanoyl-lipoteichoic acid synthesis (n=24), linked, unsubstituted (EC 2.7.8.12), no gene assigned.
- Anteisoheptadecanoyllipoteichoic acid (n=24), linked, unsubstituted + 24 UDPglucose <=> Anteisoheptadecanoyllipoteichoic acid (n=24), linked, glucose substituted + 24 H+ + 24 UDP in the cytosol. Anteisoheptadecanoyl-lipoteichoic acid synthesis n=24 linked glucose substituted, no gene assigned.
- Anteisoheptadecanoyllipoteichoic acid (n=24), linked, unsubstituted + 24 D-alanine + 24 ATP => Anteisoheptadecanoyllipoteichoic acid (n=24), linked, D-alanine substituted + 24 AMP + 24 H2O + 24 Diphosphate in the cytosol. Anteisoheptadecanoyl-lipoteichoic acid synthesis n=24 unlinked D-alanine substituted, encoded by INV104_RS10995.
- Anteisoheptadecanoyllipoteichoic acid (n=24), linked, unsubstituted + 24 UDP-N-acetyl-alpha-D-glucosamine(2-) <=> Anteisoheptadecanoyllipoteichoic acid (n=24), linked, N-acetyl-D-glucosamine + 24 H+ + 24 UDP in the cytosol. anteisoheptadecanoyl-lipoteichoic acid synthesis (n=24), linked, N-acetylglucosamine substituted (EC 2.7.8.-), no gene assigned.
- 24 D-alanine + 24 ATP + Myristoyllipoteichoic acid (n=24), linked, unsubstituted => 24 AMP + 24 H2O + Myristoyllipoteichoic acid (n=24), linked, D-alanine substituted + 24 Diphosphate in the cytosol. Myristoyl-lipoteichoic acid synthesis n=24 unlinked D-alanine substituted, encoded by INV104_RS10995.
- 24 D-alanine + 24 ATP + Palmitoyllipoteichoic acid (n=24), linked, unsubstituted => 24 AMP + 24 H2O + Palmitoyllipoteichoic acid (n=24), linked, D-alanine substituted + 24 Diphosphate in the cytosol. Palmitoyl-lipoteichoic acid synthesis n=24 unlinked D-alanine substituted, encoded by INV104_RS10995.
- Anteisopentadecanoyllipoteichoic acid (n=24), linked, unsubstituted + 24 D-alanine + 24 ATP => Anteisopentadecanoyllipoteichoic acid (n=24), linked, D-alanine substituted + 24 AMP + 24 H2O + 24 Diphosphate in the cytosol. Anteisopentadecanoyl-lipoteichoic acid synthesis n=24 unlinked D-alanine substituted, encoded by INV104_RS10995.
- 24 D-alanine + 24 ATP + Isotetradecanoyllipoteichoic acid (n=24), linked, unsubstituted => 24 AMP + 24 H2O + Isotetradecanoyllipoteichoic acid (n=24), linked, D-alanine substituted + 24 Diphosphate in the cytosol. Isotetradecanoyl-lipoteichoic acid synthesis n=24 unlinked D-alanine substituted, encoded by INV104_RS10995.
- 24 D-alanine + 24 ATP + Isopentadecanoyllipoteichoic acid (n=24), linked, unsubstituted => 24 AMP + 24 H2O + Isopentadecanoyllipoteichoic acid (n=24), linked, D-alanine substituted + 24 Diphosphate in the cytosol. Isopentadecanoyl-lipoteichoic acid synthesis n=24 unlinked D-alanine substituted, encoded by INV104_RS10995.
- 24 D-alanine + 24 ATP + Isohexadecanoyllipoteichoic acid (n=24), linked, unsubstituted => 24 AMP + 24 H2O + Isohexadecanoyllipoteichoic acid (n=24), linked, D-alanine substituted + 24 Diphosphate in the cytosol. Isohexadecanoyl-lipoteichoic acid synthesis n=24 unlinked D-alanine substituted, encoded by INV104_RS10995.
- H+ + NADPH + UDP-N-acetyl-3-O-(1-carboxyvinyl)-D-glucosamine => NADP+ + UDP-N-acetylmuramate in the cytosol. UDP-N-acetylenolpyruvoylglucosamine reductase (EC 1.1.1.158), encoded by INV104_RS06790.
- L-alanine + ATP + UDP-N-acetylmuramate => ADP + H+ + phosphate + UDP-N-acetylmuramoyl-L-alanine in the cytosol. UDP-N-acetylmuramoyl-L-alanine synthetase (EC 6.3.2.8), encoded by INV104_RS07435.
- ATP + D-Glutamate + UDP-N-acetylmuramoyl-L-alanine => ADP + H+ + phosphate + UDP-N-acetylmuramoyl-L-alanyl-D-glutamate in the cytosol. UDP-N-acetylmuramoyl-L-alanyl-D-glutamate synthetase (EC 6.3.2.9), encoded by INV104_RS03370.
- meso-2,6-Diaminoheptanedioate + ATP + UDP-N-acetylmuramoyl-L-alanyl-D-glutamate => ADP + H+ + phosphate + UDP-N-acetylmuramoyl-L-alanyl-D-gamma-glutamyl-meso-2,6-diaminopimelate in the cytosol. UDP-N-acetylmuramoyl-L-alanyl-D-glutamyl-meso-2,6-diaminopimelate synthetase (EC 6.3.2.13), no gene assigned.
- D-Alanyl-D-alanine + ATP + UDP-N-acetylmuramoyl-L-alanyl-D-gamma-glutamyl-meso-2,6-diaminopimelate => ADP + H+ + phosphate + UDP-N-acetylmuramoyl-L-alanyl-D-glutamyl-meso-2,6-diaminopimeloyl-D-alanyl-D-alanine in the cytosol. UDP-N-acetylmuramoyl-L-alanyl-D-glutamyl-meso-2,6-diaminopimeloyl-D-alanyl-D-alanine synthetase (EC 6.3.2.15), no gene assigned.
- Farnesyl diphosphate + 8 Isopentenyl diphosphate => 8 Diphosphate + Undecaprenyl diphosphate in the cytosol. Undecaprenyl diphosphate synthase (EC 2.5.1.31), encoded by INV104_RS01295.
- 2-Octaprenyl-6-methoxy-1,4-benzoquinone + S-Adenosyl-L-methionine => 2-Octaprenyl-3-methyl-6-methoxy-1,4-benzoquinone + S-Adenosyl-L-homocysteine + H+ in the cytosol. URFGTT (EC 2.1.1.-), encoded by 869269.3.1690_13.peg.

Subsystem: Cell wall biosynthesis